One subsystem of pseudomonas_carveme (bnsb-lab-iith/NAViFluX), a genome-scale metabolic model of an organism or community that the file does not name: 3 reactions and 2 genes.
The model file names no subsystems; reactions are grouped by the subsystem or pathway that their identifiers have in BiGG, VMH, KEGG or MetaCyc, so a group may be only a fragment of its pathway.

1. FUCpts
   L-fuculose [extracellular space] + Phosphoenolpyruvate [cytosol] => L-Fuculose 1-phosphate [cytosol] + Pyruvate [cytosol]

2. D-sorbitol transport via PEP:Pyr PTS
   Phosphoenolpyruvate [cytosol] + D-Sorbitol [extracellular space] => Pyruvate [cytosol] + D-Sorbitol 6-phosphate [cytosol]
   Genes: NP_249028.1 and NP_253156.1

3. UACCpts
   H2O [cytosol] + Phosphoenolpyruvate [cytosol] + UDP-N-acetyl-3-O-(1-carboxyvinyl)-D-glucosamine [extracellular space] => 3 H+ [cytosol] + Phosphate [cytosol] + Pyruvate [cytosol] + UDP-N-acetyl-3-O-(1-carboxyvinyl)-D-glucosamine [cytosol]

Genes: NP_249028.1, NP_253156.1

Subsystem: PEP-dependent transporter